# Nucleotide metabolism - Bacillus sp. X1(2014)
KEGG pathway gst01232
Organism: Bacillus sp. X1(2014) (Prokaryotes > Bacteria > Bacilli > Bacillus)
Genes are placed on KEGG's reference pathway by orthology. The organism may not use every step.
Class: Pathway map

## Deoxyribonucleotide biosynthesis, ADP/GDP/CDP/UDP => dATP/dGTP/dCTP/dUTP (module M00053, complete in this genome)
(1) ADP => dADP. dADP + Thioredoxin disulfide + H2O <=> Thioredoxin + ADP (R02017, EC 1.17.4.1). Catalysed by ribonucleoside-diphosphate reductase alpha chain: HW35_01905, HW35_04130; ribonucleoside-diphosphate reductase beta chain: HW35_01900.
(2) dADP <=> dATP. ATP + dADP <=> ADP + dATP (R01137, EC 2.7.4.6). Catalysed by nucleoside-diphosphate kinase: HW35_03345.
(3) New starting compound: GDP => dGDP. dGDP + Thioredoxin disulfide + H2O <=> GDP + Thioredoxin (R02019, EC 1.17.4.1). Catalysed by ribonucleoside-diphosphate reductase alpha chain: HW35_01905, HW35_04130; ribonucleoside-diphosphate reductase beta chain: HW35_01900.
(4) dGDP <=> dGTP. ATP + dGDP <=> ADP + dGTP (R01857, EC 2.7.4.6). Catalysed by nucleoside-diphosphate kinase: HW35_03345.
(5) New starting compound: CDP => dCDP. dCDP + Thioredoxin disulfide + H2O <=> Thioredoxin + CDP (R02024, EC 1.17.4.1). Catalysed by ribonucleoside-diphosphate reductase alpha chain: HW35_01905, HW35_04130; ribonucleoside-diphosphate reductase beta chain: HW35_01900.
(6) dCDP <=> dCTP. ATP + dCDP <=> ADP + dCTP (R02326, EC 2.7.4.6). Catalysed by nucleoside-diphosphate kinase: HW35_03345.
(7) New starting compound: UDP <=> dUDP. dUDP + Thioredoxin disulfide + H2O <=> Thioredoxin + UDP (R02018, EC 1.17.4.1). Catalysed by ribonucleoside-diphosphate reductase alpha chain: HW35_01905, HW35_04130; ribonucleoside-diphosphate reductase beta chain: HW35_01900.
(8) dUDP <=> dUTP. ATP + dUDP <=> ADP + dUTP (R02331, EC 2.7.4.6). Catalysed by nucleoside-diphosphate kinase: HW35_03345.

## Guanine ribonucleotide biosynthesis, IMP => GDP,GTP (module M00050, complete in this genome)
(1) IMP => Xanthosine 5'-phosphate. IMP + NAD+ + H2O <=> Xanthosine 5'-phosphate + NADH + H+ (R01130, EC 1.1.1.205). Catalysed by IMP dehydrogenase: HW35_10040.
(2) Xanthosine 5'-phosphate => GMP. ATP + Xanthosine 5'-phosphate + Ammonia <=> AMP + Diphosphate + GMP (R01230, EC 6.3.5.2). Catalysed by GMP synthase (glutamine-hydrolysing): HW35_11630. Alternatively: ATP + Xanthosine 5'-phosphate + L-Glutamine + H2O <=> AMP + Diphosphate + GMP + L-Glutamate (R01231, EC 6.3.5.2). Catalysed by GMP synthase (glutamine-hydrolysing): HW35_11630.
(3) GMP <=> GDP. ATP + GMP <=> ADP + GDP (R00332, EC 2.7.4.8). Catalysed by guanylate kinase: HW35_12325, HW35_16530.
(4) GDP <=> GTP. ATP + GDP <=> ADP + GTP (R00330, EC 2.7.4.6). Catalysed by nucleoside-diphosphate kinase: HW35_03345.

## Pyrimidine ribonucleotide biosynthesis, UMP => UDP/UTP,CDP/CTP (module M00052, complete in this genome)
(1) UMP <=> UDP. ATP + UMP <=> ADP + UDP (R00158, EC 2.7.4.22). Catalysed by uridylate kinase: pyrH (HW35_16775).
(2) UDP <=> UTP. ATP + UDP <=> ADP + UTP (R00156, EC 2.7.4.6). Catalysed by nucleoside-diphosphate kinase: HW35_03345.
(3) UTP => CTP. ATP + UTP + Ammonia <=> ADP + Orthophosphate + CTP (R00571, EC 6.3.4.2). Catalysed by CTP synthase: HW35_09245. Alternatively: ATP + UTP + L-Glutamine + H2O <=> ADP + Orthophosphate + CTP + L-Glutamate (R00573, EC 6.3.4.2). Catalysed by CTP synthase: HW35_09245.
(4) CTP <=> CDP. ATP + CDP <=> ADP + CTP (R00570, EC 2.7.4.6). Catalysed by nucleoside-diphosphate kinase: HW35_03345.

## Adenine ribonucleotide biosynthesis, IMP => ADP,ATP (module M00049, complete in this genome)
(1) IMP => N6-(1,2-Dicarboxyethyl)-AMP. GTP + IMP + L-Aspartate <=> GDP + Orthophosphate + N6-(1,2-Dicarboxyethyl)-AMP (R01135, EC 6.3.4.4). Catalysed by adenylosuccinate synthase: HW35_09835.
(2) N6-(1,2-Dicarboxyethyl)-AMP => AMP. N6-(1,2-Dicarboxyethyl)-AMP <=> Fumarate + AMP (R01083, EC 4.3.2.2). Catalysed by adenylosuccinate lyase: HW35_11690.
(3) AMP <=> ADP. ATP + AMP <=> 2 ADP (R00127, EC 2.7.4.3). Catalysed by adenylate kinase: HW35_10820.
(4) ADP <=> ATP. ATP + NDP <=> ADP + Nucleoside triphosphate (R00331, EC 2.7.4.6). Catalysed by nucleoside-diphosphate kinase: HW35_03345.

## Pyrimidine deoxyribonucleotide biosynthesis, UDP => dTTP (module M00938, partly present)
(1) UDP <=> dUDP. Reaction R02018 (HW35_01905, HW35_04130, HW35_01900), as in step 7 of module M00053.
(2) dUDP <=> dUTP. Reaction R02331 (HW35_03345), as in step 8 of module M00053.
(3) dUTP => dUMP. Reaction R02100. No gene is listed for this step.
(4) dUMP => dTMP. dUMP + 5,10-Methylenetetrahydrofolate <=> Dihydrofolate + dTMP (R02101, EC 2.1.1.45). Catalysed by thymidylate synthase: HW35_02850.
(5) dTMP => dTDP. ATP + dTMP <=> ADP + dTDP (R02094, EC 2.7.4.9). Catalysed by dTMP kinase: HW35_10150.
(6) dTDP <=> dTTP. ATP + dTDP <=> ADP + dTTP (R02093, EC 2.7.4.6). Catalysed by nucleoside-diphosphate kinase: HW35_03345.

## Further reactions
Adenosine => Inosine. Adenosine + H2O <=> Inosine + Ammonia (R01560, EC 3.5.4.4). Catalysed by purine-nucleoside/S-methyl-5'-thioadenosine phosphorylase / adenosine deaminase: HW35_16405.
Inosine <=> Hypoxanthine. Inosine + Orthophosphate <=> Hypoxanthine + alpha-D-Ribose 1-phosphate (R01863, EC 2.4.2.1). Catalysed by purine-nucleoside phosphorylase: HW35_03695; purine-nucleoside phosphorylase: HW35_02670; purine-nucleoside/S-methyl-5'-thioadenosine phosphorylase / adenosine deaminase: HW35_16405.
Guanosine <=> Guanine. Guanosine + Orthophosphate <=> Guanine + alpha-D-Ribose 1-phosphate (R02147, EC 2.4.2.1). Catalysed by purine-nucleoside phosphorylase: HW35_03695; purine-nucleoside phosphorylase: HW35_02670; purine-nucleoside/S-methyl-5'-thioadenosine phosphorylase / adenosine deaminase: HW35_16405.
Adenine <=> AMP. AMP + Diphosphate <=> Adenine + 5-Phospho-alpha-D-ribose 1-diphosphate (R00190, EC 2.4.2.7). Catalysed by adenine phosphoribosyltransferase: HW35_04905.
Adenine => Hypoxanthine. Adenine + H2O <=> Hypoxanthine + Ammonia (R01244, EC 3.5.4.2). Catalysed by adenine deaminase: HW35_11745.
Hypoxanthine => IMP. IMP + Diphosphate <=> Hypoxanthine + 5-Phospho-alpha-D-ribose 1-diphosphate (R01132, EC 2.4.2.8). Catalysed by hypoxanthine phosphoribosyltransferase: HW35_10355.
GMP => IMP. IMP + Ammonia + NADP+ <=> GMP + NADPH + H+ (R01134, EC 1.7.1.7). Catalysed by GMP reductase: HW35_01760.
Deoxyguanosine => dGMP. ATP + Deoxyguanosine <=> ADP + dGMP (R01967, EC 2.7.1.113). Catalysed by deoxyguanosine kinase: HW35_10075.
Deoxyguanosine <=> Guanine. Deoxyguanosine + Orthophosphate <=> Guanine + 2-Deoxy-D-ribose 1-phosphate (R01969, EC 2.4.2.1). Catalysed by purine-nucleoside phosphorylase: HW35_03695; purine-nucleoside phosphorylase: HW35_02670.
Guanine => GMP. GMP + Diphosphate <=> Guanine + 5-Phospho-alpha-D-ribose 1-diphosphate (R01229, EC 2.4.2.22, 2.4.2.8). Catalysed by hypoxanthine phosphoribosyltransferase: HW35_10355; xanthine phosphoribosyltransferase: HW35_00905.
dGMP <=> dGDP. ATP + dGMP <=> ADP + dGDP (R02090, EC 2.7.4.8). Catalysed by guanylate kinase: HW35_12325, HW35_16530.
Uracil => UMP. UMP + Diphosphate <=> Uracil + 5-Phospho-alpha-D-ribose 1-diphosphate (R00966, EC 2.4.2.9). Catalysed by uracil phosphoribosyltransferase: upp (HW35_09140); pyrimidine operon attenuation protein / uracil phosphoribosyltransferase: HW35_16455.
Uridine => UMP. ATP + Uridine <=> ADP + UMP (R00964, EC 2.7.1.48). Catalysed by uridine kinase: HW35_04735.
Uridine => UMP. GTP + Uridine <=> GDP + UMP (R00968, EC 2.7.1.48). Catalysed by uridine kinase: HW35_04735.
Uridine <=> Uracil. Uridine + Orthophosphate <=> Uracil + alpha-D-Ribose 1-phosphate (R01876, EC 2.4.2.2, 2.4.2.3). Catalysed by pyrimidine-nucleoside phosphorylase: deoA (HW35_03690); uridine phosphorylase: HW35_01815.
Cytidine => CMP. ATP + Cytidine <=> ADP + CMP (R00513, EC 2.7.1.48). Catalysed by uridine kinase: HW35_04735.
CMP <=> CDP. ATP + CMP <=> ADP + CDP (R00512, EC 2.7.4.25). Catalysed by CMP/dCMP kinase: HW35_03435.
Cytidine => CMP. GTP + Cytidine <=> GDP + CMP (R00517, EC 2.7.1.48). Catalysed by uridine kinase: HW35_04735.
Cytidine => Uridine. Cytidine + H2O <=> Uridine + Ammonia (R01878, EC 3.5.4.5). Catalysed by cytidine deaminase: HW35_04470.
Cytidine <=> Cytosine. Cytidine + Orthophosphate <=> Cytosine + alpha-D-Ribose 1-phosphate (R02296, EC 2.4.2.2). Catalysed by pyrimidine-nucleoside phosphorylase: deoA.
dCMP => dUMP. dCMP + H2O <=> dUMP + Ammonia (R01663, EC 3.5.4.12). Catalysed by dCMP deaminase: HW35_04605.
dUMP => dUDP. ATP + dUMP <=> ADP + dUDP (R02098, EC 2.7.4.9). Catalysed by dTMP kinase: HW35_10150.
Deoxyuridine => dUMP. ATP + Deoxyuridine <=> ADP + dUMP (R02099, EC 2.7.1.21). Catalysed by thymidine kinase: HW35_09200.
dCMP <=> dCDP. ATP + dCMP <=> ADP + dCDP (R01665, EC 2.7.4.25). Catalysed by CMP/dCMP kinase: HW35_03435.
Deoxycytidine => Deoxyuridine. Deoxycytidine + H2O <=> Deoxyuridine + Ammonia (R02485, EC 3.5.4.5). Catalysed by cytidine deaminase: HW35_04470.
Thymidine => dTMP. ATP + Thymidine <=> ADP + dTMP (R01567, EC 2.7.1.21). Catalysed by thymidine kinase: HW35_09200.
Thymidine <=> Thymine. Thymidine + Orthophosphate <=> Thymine + 2-Deoxy-D-ribose 1-phosphate (R01570, EC 2.4.2.2). Catalysed by pyrimidine-nucleoside phosphorylase: deoA.
dTTP => dTMP. dTTP + H2O <=> dTMP + Diphosphate (R11323, EC 3.6.1.-). Catalysed by nucleoside triphosphate pyrophosphatase: HW35_05100.
Adenosine <=> Adenine. Adenosine + Orthophosphate <=> Adenine + alpha-D-Ribose 1-phosphate (R01561, EC 2.4.2.1). Catalysed by purine-nucleoside phosphorylase: HW35_03695; purine-nucleoside phosphorylase: HW35_02670; purine-nucleoside/S-methyl-5'-thioadenosine phosphorylase / adenosine deaminase: HW35_16405.
Xanthine => Xanthosine 5'-phosphate. Xanthosine 5'-phosphate + Diphosphate <=> Xanthine + 5-Phospho-alpha-D-ribose 1-diphosphate (R02142, EC 2.4.2.22, 2.4.2.8). Catalysed by hypoxanthine phosphoribosyltransferase: HW35_10355; xanthine phosphoribosyltransferase: HW35_00905.
Xanthosine <=> Xanthine. Xanthosine + Orthophosphate <=> Xanthine + alpha-D-Ribose 1-phosphate (R02297, EC 2.4.2.1). Catalysed by purine-nucleoside phosphorylase: HW35_03695; purine-nucleoside phosphorylase: HW35_02670.
UTP => UMP. UTP + H2O <=> UMP + Diphosphate (R00662, EC 3.6.1.-). Catalysed by nucleoside triphosphate pyrophosphatase: HW35_05100.
CTP => CMP. CTP + H2O <=> CMP + Diphosphate (R00515, EC 3.6.1.-). Catalysed by nucleoside triphosphate pyrophosphatase: HW35_05100.
XTP => Xanthosine 5'-phosphate. XTP + H2O <=> Xanthosine 5'-phosphate + Diphosphate (R02720, EC 3.6.1.66). Catalysed by XTP/dITP diphosphohydrolase: HW35_05350.
dIDP <=> dITP. ATP + dIDP <=> ADP + dITP (R03530, EC 2.7.4.6). Catalysed by nucleoside-diphosphate kinase: HW35_03345.
dITP => 2'-Deoxyinosine 5'-phosphate. dITP + H2O <=> 2'-Deoxyinosine 5'-phosphate + Diphosphate (R03531, EC 3.6.1.66). Catalysed by XTP/dITP diphosphohydrolase: HW35_05350.
Deoxyinosine <=> Hypoxanthine. Deoxyinosine + Orthophosphate <=> Hypoxanthine + 2-Deoxy-D-ribose 1-phosphate (R02748, EC 2.4.2.1). Catalysed by purine-nucleoside phosphorylase: HW35_03695; purine-nucleoside phosphorylase: HW35_02670.
XTP => XDP. XTP + H2O <=> XDP + Orthophosphate (R12589, EC 3.6.1.73). Catalysed by inosine/xanthosine triphosphatase: yjjX (HW35_05965).
ITP => IDP. ITP + H2O <=> IDP + Orthophosphate (R00719, EC 3.6.1.73). Catalysed by inosine/xanthosine triphosphatase: yjjX.
IDP <=> ITP. ATP + IDP <=> ADP + ITP (R00722, EC 2.7.4.6). Catalysed by nucleoside-diphosphate kinase: HW35_03345.
dAMP <=> dADP. ATP + dAMP <=> ADP + dADP (R01547, EC 2.7.4.3). Catalysed by adenylate kinase: HW35_10820.
Deoxyadenosine <=> Adenine. Deoxyadenosine + Orthophosphate <=> Adenine + 2-Deoxy-D-ribose 1-phosphate (R02557, EC 2.4.2.1). Catalysed by purine-nucleoside phosphorylase: HW35_03695; purine-nucleoside phosphorylase: HW35_02670.

## Modules complete in this genome
Adenine ribonucleotide biosynthesis, IMP => ADP,ATP (M00049)
Guanine ribonucleotide biosynthesis, IMP => GDP,GTP (M00050)
Pyrimidine ribonucleotide biosynthesis, UMP => UDP/UTP,CDP/CTP (M00052)
Deoxyribonucleotide biosynthesis, ADP/GDP/CDP/UDP => dATP/dGTP/dCTP/dUTP (M00053)
